Model Exported from COBRA Toolbox (emilpaulitz/PCM): Reactions with no subsystem
Organism: an organism or community that the file does not name
70 reactions and 50 genes.

1. glutathione:NAD+ oxidoreductase, EC 1.8.1.7
   NAD+ + 2 Glutathione <=> NADH + H+, proton + Glutathione disulfide  (chloroplast)
   Genes: ATYo_0_3G49730

2. GTP:pyruvate 2-O-phosphotransferase, EC 2.7.1.40
   Guanosine diphosphate + Phosphoenolpyruvate + H+, proton => Pyruvate + Guanosine triphosphate  (chloroplast)
   Genes: (ATYo_0_1G39180 and ATYo_0_3G32130) or (ATYo_0_3G32130 and ATYo_0_5G51760)

3. pyruvate:[dihydrolipoyllysine-residue acetyltransferase]-lipoyllysine 2-oxidoreductase (decarboxylating, acceptor-acetylating), EC 1.2.4.1
   Pyruvate + H+, proton + (R)-N6-lipoyl-L-lysyl-[protein] => CO2, carbon dioxide + (R)-N6-(S8-acetyldihydrolipoyl)-L-lysine residue  (chloroplast)
   Genes: ATYo_0_1G10090 or ATYo_0_1G37120 or ATYo_0_2G33220

4. formate:NADP+ oxidoreductase, EC 1.17.1.10
   NADP+ + Formate <=> NADPH + CO2, carbon dioxide  (chloroplast)
   Note: Evidence and GPR from Uniprot or BRENDA

5. 2-Acetolactate pyruvate-lyase (carboxylating), EC 2.2.1.6
   ThPP, Thiamine pyrophosphate + 2-Acetolactate <=> Pyruvate + 2-(alpha-Hydroxyethyl)thiamine diphosphate  (chloroplast)
   Genes: ATYo_0_3G43890

6. D-alanine:2-oxoglutarate aminotransferase, EC 2.6.1.21
   alpha-Ketoglutarate, 2-Oxoglutarate + H+, proton + D-Alanine <=> Pyruvate + D-Glutamate  (chloroplast)
   Genes: At5g57850
   Note: Imported from aragem model, gpr from Uniprot

7. glutamate racemase, EC 5.1.1.3
   Glutamate + H+, proton <=> D-Glutamate  (chloroplast)
   Note: Evidence exists only for production of D-glutamate, so there must be some way to get rid of it

8. (S)-2-Aceto-2-hydroxybutanoate pyruvate-lyase (carboxylating), EC 2.2.1.6
   H+, proton + 2-Oxobutanoate + 2-(alpha-Hydroxyethyl)thiamine diphosphate <=> ThPP, Thiamine pyrophosphate + (S)-2-Aceto-2-hydroxybutanoate  (chloroplast)
   Genes: ATYo_0_3G43890

9. CTP:pyruvate 2-O-phosphotransferase, EC 2.7.1.40
   Phosphoenolpyruvate + H+, proton + CDP => Pyruvate + Cytidine triphosphate  (chloroplast)
   Genes: (ATYo_0_1G39180 and ATYo_0_3G32130) or (ATYo_0_3G32130 and ATYo_0_5G51760)

10. CTP:D-fructose-6-phosphate 1-phosphotransferase, EC 2.7.1.11
   Cytidine triphosphate + H+, proton + D-Fructose 6-phosphate => CDP + Fructose 1,6-bisphosphate  (chloroplast)
   Genes: ATYo_0_2G21980 or ATYo_0_5G60240

11. UTP:pyruvate 2-O-phosphotransferase, EC 2.7.1.40
   Uridine diphosphate + Phosphoenolpyruvate + H+, proton => Pyruvate + Uridine triphosphate  (chloroplast)
   Genes: (ATYo_0_1G39180 and ATYo_0_3G32130) or (ATYo_0_3G32130 and ATYo_0_5G51760)

12. UTP:D-fructose-6-phosphate 1-phosphotransferase, EC 2.7.1.11
   Uridine triphosphate + H+, proton + D-Fructose 6-phosphate => Uridine diphosphate + Fructose 1,6-bisphosphate  (chloroplast)
   Genes: ATYo_0_2G21980 or ATYo_0_5G60240

13. ITP:pyruvate 2-O-phosphotransferase, EC 2.7.1.40
   Phosphoenolpyruvate + 2 H+, proton + IDP => Pyruvate + ITP  (chloroplast)
   Genes: (ATYo_0_1G39180 and ATYo_0_3G32130) or (ATYo_0_3G32130 and ATYo_0_5G51760)

14. ITP:D-fructose-6-phosphate 1-phosphotransferase, EC 2.7.1.11
   ITP + D-Fructose 6-phosphate => IDP + Fructose 1,6-bisphosphate  (chloroplast)
   Genes: ATYo_0_2G21980 or ATYo_0_5G60240

15. dATP:pyruvate 2-O-phosphotransferase, EC 2.7.1.40
   Phosphoenolpyruvate + H+, proton + dADP => Pyruvate + dATP  (chloroplast)
   Genes: (ATYo_0_1G39180 and ATYo_0_3G32130) or (ATYo_0_3G32130 and ATYo_0_5G51760)

16. 5,10-Methenyltetrahydrofolate 5-hydrolase (decyclizing), EC 3.5.4.9
   H2O, water + 5,10-Methenyltetrahydrofolate <=> H+, proton + 10-Formyltetrahydrofolate  (chloroplast)
   Genes: ATYo_0_4G10660

17. beta-D-Glucose 6-phosphate ketol-isomerase, EC 5.3.1.9
   2 H+, proton + beta-D-glucose 6-phosphate <=> D-Fructose 6-phosphate  (chloroplast)
   Genes: ATYo_0_4G31890

18. L-glutamate:ferredoxin oxidoreductase (deaminating), EC 1.4.7.1
   Ammonia + alpha-Ketoglutarate, 2-Oxoglutarate + 2 H+, proton + 2 Reduced ferredoxin => H2O, water + Glutamate + 2 Oxidized ferredoxin  (chloroplast)
   Genes: ATYo_0_2G39660 or ATYo_0_5G12970 or ATYo_0_5G52280

19. adenosine-3',5'-bisphosphate 3'-phosphohydrolase, EC 3.1.3.7, 3.1.3.97
   H2O, water + Adenosine 3',5'-bisphosphate => Orthophosphate + Adenosine 5-monophosphate  (chloroplast)
   Note: Imported from aragem model, gpr from Uniprot

20. AMP,sulfite:thioredoxin-disulfide oxidoreductase (adenosine-5'-phosphosulfate-forming), EC 1.8.4.10
   Adenosine 5-monophosphate + 2 H+, proton + Sulfite + Thioredoxin disulfide => Adenosine 5-phosphosulfate + Thioredoxin  (chloroplast)
   Note: Evidence and GPR from Uniprot or BRENDA

21. O3-acetyl-L-serine:thiosulfate 2-amino-2-carboxyethyltransferase (reducing, L-cysteine-forming);, EC 2.5.1.47
   O-Acetyl-L-serine + Thiosulfate + Thioredoxin <=> Acetate + 2 H+, proton + Sulfite + Cysteine + Thioredoxin disulfide  (chloroplast)
   Genes: At2g43750

22. tRNA (N6-dimethylallyladenosine):sulfur-donor,S-adenosyl-L-methionine C2-methylthiotransferase, EC 2.8.4.3
   NADPH + 2 S-Adenosylmethionine + tRNA containing 6-isopentenyladenosine + Sulfur donor <=> NADP+ + Adenosylhomocysteine + L-Methionine + H+, proton + 5'-Deoxyadenosine + 2-Methylthio-N6-dimethylallyladenine in tRNA  (chloroplast)
   Genes: ATYo_0_4G43820

23. R10646, EC 2.8.4.3
   NADPH + S-Adenosylmethionine + tRNA containing 6-isopentenyladenosine + Sulfur donor <=> NADP+ + L-Methionine + 5'-Deoxyadenosine + 2-Thio-N6-dimethylallyladenine in tRNA  (chloroplast)
   Genes: ATYo_0_4G43820

24. R10647, EC 2.8.4.3
   S-Adenosylmethionine + 2-Thio-N6-dimethylallyladenine in tRNA <=> Adenosylhomocysteine + H+, proton + 2-Methylthio-N6-dimethylallyladenine in tRNA  (chloroplast)
   Genes: ATYo_0_4G43820

25. ATP:HCO3- phosphotransferase, EC 6.3.5.5
   Adenosine 5-triphosphate + 2 H+, proton + Bicarbonate => Adenosine 5-diphosphate + Carboxyphosphate  (chloroplast)
   Genes: ATYo_0_1G36900 or ATYo_0_3G36730

26. ADP-glucose:D-fructose 2-alpha-D-glucosyltransferase, EC 2.4.1.13
   Adenosine 5-diphosphate + H+, proton + Sucrose <=> ADP-Glucose + D-Fructose  (chloroplast)
   Genes: At5g49190
   Note: Evidence and GPR from Uniprot or BRENDA

27. ADP:D-ribose-5-phosphate adenylyltransferase, EC 2.7.7.35
   Adenosine 5-diphosphate + 3 H+, proton + D-Ribose 5-phosphate => Orthophosphate + ADP-ribose  (chloroplast)
   Note: Evidence and GPR from Uniprot or BRENDA

28. R10949, EC 6.3.5.5
   Ammonia + Carboxyphosphate => Orthophosphate + 3 H+, proton + Carbamate  (chloroplast)
   Genes: ATYo_0_1G36900 or ATYo_0_3G36730

29. adomet-dependent methyltransferase, EC 2.1.1.-
   S-Adenosylmethionine + Tetrahydropteroyltri-L-glutamate <=> Adenosylhomocysteine + H+, proton + 5-Methyltetrahydropteroyltri-L-glutamate  (chloroplast)
   Note: see doi.org/10.1074/jbc.M313250200

30. dGTP:pyruvate 2-O-phosphotransferase, EC 2.7.1.40
   Phosphoenolpyruvate + 2 H+, proton + dGDP => Pyruvate + dGTP  (chloroplast)
   Genes: (At1g32440 and At3g22960) or (At3g22960 and At5g52920)

31. ATP:adenylylsulfate 3'-phosphotransferase, EC 2.7.1.25
   Adenosine 5-triphosphate + H+, proton + Adenylyl selenate => Adenosine 5-diphosphate + 3'-Phosphoadenylyl selenate  (chloroplast)
   Genes: At2g14750 or At4g39940 or At5g67520
   Note: Imported from aragem model, gpr from Uniprot

32. rxn11637
   NADPH + 3'-Phosphoadenylyl selenate => NADP+ + 5 H+, proton + Selenite + Adenosine 3',5'-bisphosphate  (chloroplast)
   Note: Evidence and GPR from Uniprot or BRENDA

33. NADPH:oxidized-thioredoxin oxidoreductase, EC 1.8.1.9
   NADPH + H+, proton + Thioredoxin disulfide => NADP+ + Thioredoxin  (chloroplast)
   Genes: At2g41680

34. R12690, EC 2.8.1.2
   [Protein]-S-sulfanyl-L-cysteine + Thioredoxin => H+, proton + Hydrosulfide + [Protein]-L-cysteine + Thioredoxin disulfide  (chloroplast)
   Note: Evidence and GPR from Uniprot or BRENDA

35. R11227, EC 1.14.15.17
   O2, oxygen + 2 H+, proton + 2 Reduced ferredoxin + Pheophorbide a => H2O, water + 2 Oxidized ferredoxin + Epoxypheophorbide a  (chloroplast)
   Genes: At3g44880
   Note: Imported from aragem model, gpr from Uniprot

36. L-histidinol:NAD+ oxidoreductase, EC 1.1.1.23
   H2O, water + 2 NAD+ + L-histidinol => 2 NADH + 2 H+, proton + L-Histidine  (chloroplast)
   Genes: At5g63890
   Note: Imported from aragem model, gpr from Uniprot

37. ferredoxin:thioredoxin disulfide oxidoreductase, EC 1.8.7.2
   2 H+, proton + 2 Reduced ferredoxin + Thioredoxin disulfide => 2 Oxidized ferredoxin + Thioredoxin  (chloroplast)
   Genes: At2g04700

38. magnesium-protoporphyrin-IX 13-monomethyl ester,NADPH:oxygen oxidoreductase (hydroxylating), EC 1.14.13.81
   3 NADPH + 3 O2, oxygen + 2 H+, proton + Magnesium protoporphyrin monomethyl ester => 5 H2O, water + 3 NADP+ + Divinylprotochlorophyllide  (chloroplast)
   Genes: At3g56940
   Note: Imported from aragem model, gpr from Uniprot

39. rxn03005, EC 2.1.2.2
   H2O, water + 5,10-Methenyltetrahydrofolate + 5-phosphoribosylglycineamide => 2 H+, proton + 5,6,7,8-Tetrahydrofolate + 5-phosphoribosyl-formylglycinamide  (chloroplast)
   Genes: At1g31220
   Note: Imported from aragem model, gpr from Uniprot

40. NADH:quinone oxidoreductase, EC 1.6.5.2, 1.6.5.9
   NADH + H+, proton + Quinone => NAD+ + Hydroquinone  (chloroplast)
   Note: Evidence and GPR from Uniprot or BRENDA

41. Alternative NAD(P)H-ubiquinone oxidoreductase
   O2, oxygen + 2 Hydroquinone => 2 H2O, water + 2 Quinone  (chloroplast)
   Genes: At4g22260

42. sucrose alpha-glucohydrolase, EC 3.2.1.20, 3.2.1.26, 3.2.1.48
   H2O, water + Sucrose => alpha-D-Glucose + D-Fructose  (chloroplast)
   Genes: At5g22510
   Note: Imported from aragem model, gpr from Uniprot

43. cyanoglycoside glucohydrolase, EC 3.2.1.21
   H2O, water + Cyanoglycoside => Glucose + Cyanohydrin  (chloroplast)
   Note: Imported from aragem model, gpr from Uniprot

44. UDPglucose:(S)-4-hydroxymandelonitrile beta-D-glucosyltransferase, EC 2.4.1.178, 2.4.1.63, 2.4.1.85
   UDP-Glucose + Cyanohydrin => Uridine diphosphate + H+, proton + Cyanoglycoside  (chloroplast)
   Note: Imported from aragem model, gpr from Uniprot

45. NADPH:quinone oxidoreductase, EC 1.6.5.10, 1.6.5.2
   NADPH + H+, proton + Quinone => NADP+ + Hydroquinone  (chloroplast)
   Note: Evidence and GPR from Uniprot or BRENDA

46. dimethylallyl-diphosphate:isopentenyl-diphosphate dimethylallylcistransferase, EC 2.5.1.142, 2.5.1.28, 2.5.1.92
   3 H+, proton + [PR0101] Isopentenyl_diphosphate + Dimethylallyl_diphosphate => Diphosphate, Pyrophosphate + Neryl diphosphate  (chloroplast)
   Note: Evidence and GPR from Uniprot or BRENDA

47. rxn12008, EC 2.5.1.-
   Diphosphate, Pyrophosphate + all-trans-Octaprenyl diphosphate => [PR0101] Isopentenyl_diphosphate + all-trans-Heptaprenyl diphosphate  (chloroplast)
   Genes: At1g22940 or At1g78510 or At2g18620 or At3g14510 or At3g14530 or At3g14550 or At3g29430 or At3g32040 or At4g36810
   Note: Imported from aragem model, gpr from Uniprot

48. (E)-octaprenyl-diphosphate:isopentenyl-diphosphate octaprenyltranstransferase, EC 2.5.1.-
   [PR0101] Isopentenyl_diphosphate + all-trans-Octaprenyl diphosphate => Diphosphate, Pyrophosphate + all-trans-Nonaprenyl diphosphate  (chloroplast)
   Genes: At1g22940 or At1g78510 or At2g18620 or At3g14510 or At3g14530 or At3g14550 or At3g29430 or At3g32040 or At4g36810
   Note: Imported from aragem model, gpr from Uniprot

49. R12638, EC 2.5.1.142, 2.5.1.92
   [PR0101] Isopentenyl_diphosphate + Neryl diphosphate <=> Diphosphate, Pyrophosphate + 2-cis,6-cis-Farnesyl diphosphate  (chloroplast)

50. R12639, EC 2.5.1.142
   [PR0101] Isopentenyl_diphosphate + 2-cis,6-cis-Farnesyl diphosphate <=> Diphosphate, Pyrophosphate + Nerylneryl diphosphate  (chloroplast)

51. PPTT, EC 2.5.1.-
   [PR0101] Isopentenyl_diphosphate + all-trans-Pentaprenyl diphosphate => Diphosphate, Pyrophosphate + all-trans-Hexaprenyl diphosphate  (chloroplast)
   Genes: At1g22940 or At1g78510 or At2g18620 or At3g14510 or At3g14530 or At3g14550 or At3g29430 or At3g32040 or At4g36810
   Note: Imported from aragem model, gpr from Uniprot

52. trans-hexaprenyltranstransferase, EC 2.5.1.-
   [PR0101] Isopentenyl_diphosphate + all-trans-Hexaprenyl diphosphate => Diphosphate, Pyrophosphate + all-trans-Heptaprenyl diphosphate  (chloroplast)
   Genes: At1g22940 or At1g78510 or At2g18620 or At3g14510 or At3g14530 or At3g14550 or At3g29430 or At3g32040 or At4g36810
   Note: Imported from aragem model, gpr from Uniprot

53. (E)-heptaprenyl-diphosphate:isopentenyl-diphosphate heptaprenyltranstransferase
   [PR0101] Isopentenyl_diphosphate + all-trans-Heptaprenyl diphosphate => Diphosphate, Pyrophosphate + all-trans-Octaprenyl diphosphate  (chloroplast)
   Genes: At1g22940 or At1g78510 or At2g18620 or At3g14510 or At3g14530 or At3g14550 or At3g29430 or At3g32040 or At4g36810

54. L-glutamine:phenylpyruvate aminotransferase, EC 2.6.1.64
   Glutamine + H+, proton + Phenylpyruvate <=> Phenylalanine + 2-Oxoglutaramate  (chloroplast)
   Note: Evidence and GPR from Uniprot or BRENDA

55. FADH2:NAD+ oxidoreductase, EC 1.5.1.36, 1.5.1.37, 1.5.1.45
   NAD+ + FADH2 <=> NADH + H+, proton + FAD; Flavin adenine dinucleotide  (chloroplast)
   Note: Added for modeling purpose. Some way of activating FAD must be present

56. spontaneous NADH damaging; MNXR117736
   H2O, water + NADH + 2 H+, proton => (6S)-6beta-Hydroxy-1,4,5,6-tetrahydronicotinamide-adenine dinucleotide  (chloroplast)

57. guanosine 3'-diphosphate 5'-triphosphate 5'-phosphohydrolase, EC 3.6.1.11, 3.6.1.40
   H2O, water + Guanosine 3'-diphosphate 5'-triphosphate <=> Orthophosphate + H+, proton + Guanosine 3',5'-bis(diphosphate)  (chloroplast)
   Note: GPR unknown but connects pppGpp and ppGpp, and for both there is evidence in the chloroplast

58. D-alanine:oxygen oxidoreductase (deaminating), EC 1.4.3.19, 1.4.3.3
   H2O, water + O2, oxygen + D-Alanine => Ammonia + Pyruvate + Hydrogen peroxide  (chloroplast)
   Note: Evidence and GPR from Uniprot or BRENDA

59. spontaneous NADPH damaging; MNXR159750
   H2O, water + NADPH => (6S)-6beta-Hydroxy-1,4,5,6-tetrahydronicotinamide-adenine dinucleotide phosphate  (chloroplast)

60. L-cysteine:sulfur-acceptor sulfurtransferase, EC 2.8.1.7
   Cysteine + [Protein]-L-cysteine <=> L-Alanine + [Protein]-S-sulfanyl-L-cysteine  (chloroplast)
   Genes: ATYo_0_1G17460

61. [enzyme]-S-sulfanylcysteine:sulfur-acceptor sulfurtransferase, EC 2.8.1.7
   [Protein]-L-cysteine + [Enzyme]-S-sulfanylcysteine <=> [Enzyme]-cysteine + [Protein]-S-sulfanyl-L-cysteine  (chloroplast)
   Genes: ATYo_0_1G17460

62. R12689, EC 2.8.1.2
   Mercaptopyruvate + [Protein]-L-cysteine => Pyruvate + H+, proton + [Protein]-S-sulfanyl-L-cysteine  (chloroplast)
   Note: Evidence and GPR from Uniprot or BRENDA

63. 5,10-methylenetetrahydrofolate:NADP+ oxidoreductase, EC 1.5.1.5
   NADP+ + 5,10-Methylenetetrahydrofolate <=> NADPH + 5,10-Methenyltetrahydrofolate  (chloroplast)
   Genes: ATYo_0_4G10660

64. ATP:Sedoheptulose 7-phosphate 1-phosphotransferase, EC 2.7.1.11
   Adenosine 5-triphosphate + Sedoheptulose 7-phosphate => Adenosine 5-diphosphate + H+, proton + Sedoheptulose 1,7-bisphosphate  (chloroplast)
   Genes: ATYo_0_2G21980 or ATYo_0_5G60240

65. geranylgeranyl-diphosphate:geranylgeranyl-diphosphate geranylgeranyltransferase, EC 2.5.1.32
   2 Geranylgeranyl_diphosphate => 2 Diphosphate, Pyrophosphate + all-trans-Phytoene  (chloroplast)
   Genes: At5g17230
   Note: Imported from aragem model, gpr from Uniprot

66. violaxanthin:ascorbate oxidoreductase, EC 1.23.5.1
   2 Ascorbate + Violaxanthin => 2 H2O, water + 2 Dehydroascorbate + Zeaxanthin  (chloroplast)
   Genes: At1g08550
   Note: Imported from aragem model, gpr from Uniprot

67. Fe2+:NAD+ oxidoreductase;, EC 1.16.1.7
   NADH + 2 Fe3+ => NAD+ + H+, proton + 2 Fe2+  (chloroplast)
   Genes: At5g49740
   Note: Imported from aragem model, gpr from Uniprot

68. R07510, EC 1.14.99.-
   15-cis-Phytoene + 2 Plastoquinone-9 => 9,9'-dicis-zeta-Carotene + 2 Plastoquinol-9  (chloroplast)
   Genes: At3g63520 or At4g19170
   Note: Imported from aragem model, gpr from Uniprot; Modified to account for stoichiometry; Mechanism unknown

69. valine:(S)-3-methyl-2-oxopentanoate aminotransferase, EC 2.6.1.32
   L-Valine + (S)-3-Methyl-2-oxopentanoic acid => H+, proton + 3-Methyl-2-oxobutanoate + L-Isoleucine  (chloroplast)
   Note: Evidence and GPR from Uniprot or BRENDA

70. 2-acetolactate methylmutase, EC 5.4.99.3
   2-Acetolactate => 3-Hydroxy-3-methyl-2-oxobutanoic acid  (chloroplast)
   Note: Evidence and GPR from Uniprot or BRENDA